1263052.0 (lanl/friendlyNets): Citrate cycle (TCA cycle)
Organism: Phocaeicola plebeius CAG:211
8 reactions and 12 genes.
The model file names no subsystems; reactions are grouped by the subsystem or pathway that their identifiers have in BiGG, VMH, KEGG or MetaCyc, so a group may be only a fragment of its pathway.

1. (S)-malate:NAD+ oxidoreductase (rxn00248_c0), EC 1.1.1.299, 1.1.1.37
   L-Malate + NAD <-> NADH + Oxaloacetate + H+  (cytosol)
   Genes: CCZ88108.1 or CCZ88109.1

2. acetyl-CoA:oxaloacetate C-acetyltransferase (thioester-hydrolysing) (rxn00256_c0), EC 2.3.3.1, 2.3.3.16, 2.3.3.3
   H2O + Acetyl-CoA + Oxaloacetate -> CoA + H+ + Citrate  (cytosol)
   Genes: CCZ86311.1

3. citrate hydro-lyase (cis-aconitate-forming) (rxn00974_c0), EC 4.2.1.3, 4.2.1.4
   Citrate <-> H2O + cis-Aconitate  (cytosol)
   Genes: CCZ86309.1

4. isocitrate hydro-lyase (cis-aconitate-forming) (rxn01388_c0), EC 4.2.1.3
   Isocitrate <-> cis-Aconitate + H2O  (cytosol)
   Genes: CCZ86309.1

5. (S)-malate hydro-lyase (fumarate-forming) (rxn00799_c0), EC 4.2.1.2
   L-Malate <-> H2O + Fumarate  (cytosol)
   Genes: CCZ87289.1

6. Isocitrate:NADP+ oxidoreductase (decarboxylating) (rxn01387_c0), EC 1.1.1.42
   Isocitrate + NADP <-> NADPH + H+ + Oxalosuccinate  (cytosol)
   Genes: CCZ86310.1

7. oxalosuccinate carboxy-lyase (2-oxoglutarate-forming) (rxn00199_c0), EC 1.1.1.42, 4.1.1.-
   Oxalosuccinate + H+ -> 2-Oxoglutarate + CO2  (cytosol)
   Genes: CCZ86310.1

8. 2-oxoglutarate:ferredoxin oxidoreductase (decarboxylating) (rxn14048_c0), EC 1.2.7.3
   CoA + 2-Oxoglutarate + 2 Oxidizedferredoxin -> CO2 + H+ + Succinyl-CoA + 2 Reducedferredoxin  (cytosol)
   Genes: CCZ86448.1 or CCZ86445.1 or CCZ87879.1 or CCZ86447.1 or CCZ87880.1 or CCZ87880.1 or CCZ86444.1

Genes: CCZ86310.1, CCZ88108.1, CCZ88109.1, CCZ87289.1, CCZ86309.1, CCZ86311.1, CCZ86448.1, CCZ86445.1, CCZ87879.1, CCZ86447.1, CCZ87880.1, CCZ86444.1